Citric Acid Cycle in an organism or community that the file does not name
Subsystem of 128 (SBRG/bigg_models), a genome-scale metabolic model of an organism or community that the file does not name. It holds 14 reactions and 25 genes.

1. Fumarate reductase (FRD3), EC 1.3.99.1
   2-Demethylmenaquinol 8 + Fumarate -> 2-Demethylmenaquinone 8 + Succinate  (cytosol)
   Genes: ECDH10B_4346 and ECDH10B_4347 and frdB and ECDH10B_4349

2. Succinyl-CoA synthetase (ADP-forming) (SUCOAS), EC 6.2.1.5
   CoA + ATP + Succinate <-> Succinyl-CoA + Phosphate + ADP  (cytosol)
   Genes: ECDH10B_0794 and ECDH10B_0795

3. Fumarase (FUM), EC 4.2.1.2
   H2O + Fumarate <-> L-Malate  (cytosol)
   Genes: ECDH10B_1745 or ECDH10B_1745 or ECDH10B_1744

4. Malate dehydrogenase (MDH), EC 1.1.1.299, 1.1.1.37
   NAD+ + L-Malate <-> H+ + Oxaloacetate + NADH  (cytosol)
   Genes: ECDH10B_3413

5. Citrate synthase (CS), EC 2.3.3.1, 2.3.3.16, 2.3.3.3
   Acetyl-CoA + Oxaloacetate + H2O -> CoA + Citrate + H+  (cytosol)
   Genes: ECDH10B_0787

6. Aconitase (half-reaction A, Citrate hydro-lyase) (ACONTa), EC 4.2.1.3
   Citrate <-> H2O + cis-Aconitate  (cytosol)
   Genes: ECDH10B_0098 or ECDH10B_1393

7. Aconitase (half-reaction B, Isocitrate hydro-lyase) (ACONTb), EC 4.2.1.3
   cis-Aconitate + H2O <-> Isocitrate  (cytosol)
   Genes: ECDH10B_0098 or ECDH10B_1393

8. Isocitrate dehydrogenase (NADP) (ICDHyr), EC 1.1.1.42
   NADP+ + Isocitrate <-> 2-Oxoglutarate + NADPH + CO2  (cytosol)
   Genes: ECDH10B_1208

9. 2-Oxogluterate dehydrogenase (AKGDH), EC 1.2.1.52, 1.2.4.2, 1.8.1.4
   NAD+ + CoA + 2-Oxoglutarate -> Succinyl-CoA + NADH + CO2  (cytosol)
   Genes: ECDH10B_0096 and ECDH10B_0792 and ECDH10B_0793

10. Citrate lyase (CITL), EC 4.1.3.6
   Citrate -> Acetate + Oxaloacetate  (cytosol)
   Genes: (ECDH10B_0575 ECDH10B_0683 and ECDH10B_0576 ECDH10B_0684 and ECDH10B_0577 ECDH10B_0685) and ECDH10B_0574 ECDH10B_0682

11. Malate oxidase (MOX), EC 1.1.5.4
   L-Malate + O2 <-> Oxaloacetate + Hydrogen peroxide  (cytosol)

12. Malate dehydrogenase (ubiquinone 8 as acceptor) (MDH2)
   L-Malate + Ubiquinone-8 -> Oxaloacetate + Ubiquinol-8  (cytosol)
   Genes: ECDH10B_2367

13. Malate dehydrogenase (menaquinone 8 as acceptor) (MDH3)
   L-Malate + Menaquinone 8 -> Oxaloacetate + Menaquinol 8  (cytosol)
   Genes: ECDH10B_2367

14. Fumarate reductase (FRD2)
   Menaquinol 8 + Fumarate -> Menaquinone 8 + Succinate  (cytosol)
   Genes: ECDH10B_4346 and ECDH10B_4347 and frdB and ECDH10B_4349